# Microbial metabolism in diverse environments - Sphingobium yanoikuyae (part 3 of 3)
KEGG pathway sya01120
Organism: Sphingobium yanoikuyae (Prokaryotes > Bacteria > Alphaproteobacteria > Sphingobium)
Genes are placed on KEGG's reference pathway by orthology. The organism may not use every step.

## Further reactions
* L-Homoserine <=> O-Phospho-L-homoserine. ATP + L-Homoserine <=> ADP + O-Phospho-L-homoserine (R01771, EC 2.7.1.39). Catalysed by homoserine kinase type II: thrB (A6768_15150).
* O-Phospho-L-homoserine <=> L-Threonine. O-Phospho-L-homoserine + H2O <=> L-Threonine + Orthophosphate (R01466, EC 4.2.3.1). Catalysed by threonine synthase: thrC (A6768_01665), A6768_18255.
* L-Threonine <=> Glycine. L-Threonine <=> Glycine + Acetaldehyde (R00751, EC 4.1.2.48). Catalysed by threonine aldolase: A6768_14835, A6768_21985.
* L-Homoserine <=> L-Aspartate 4-semialdehyde. L-Homoserine + NAD+ <=> L-Aspartate 4-semialdehyde + NADH + H+ (R01773, EC 1.1.1.3). Catalysed by homoserine dehydrogenase: A6768_24405.
* L-Homoserine <=> L-Aspartate 4-semialdehyde. L-Homoserine + NADP+ <=> L-Aspartate 4-semialdehyde + NADPH + H+ (R01775, EC 1.1.1.3). Catalysed by homoserine dehydrogenase: A6768_24405.
* L-Homoserine <=> O-Succinyl-L-homoserine. Succinyl-CoA + L-Homoserine <=> CoA + O-Succinyl-L-homoserine (R01777, EC 2.3.1.46). Catalysed by homoserine O-acetyltransferase/O-succinyltransferase: A6768_06475, A6768_18550; homoserine O-succinyltransferase/O-acetyltransferase: A6768_04735.
* Androstenedione <=> Androsta-1,4-diene-3,17-dione. Androstenedione + Acceptor <=> Androsta-1,4-diene-3,17-dione + Reduced acceptor (R09884, EC 1.3.99.4). Catalysed by 3-oxosteroid 1-dehydrogenase: A6768_12370, A6768_22365, A6768_25440.
* 3-[(3aS,4S,7aS)-7a-Methyl-1,5-dioxo-octahydro-1H-inden-4-yl]propanoate <=> 3-[(3aS,4S,7aS)-7a-Methyl-1,5-dioxo-octahydro-1H-inden-4-yl]propanoyl-CoA. ATP + 3-[(3aS,4S,7aS)-7a-Methyl-1,5-dioxo-octahydro-1H-inden-4-yl]propanoate + CoA <=> AMP + Diphosphate + 3-[(3aS,4S,7aS)-7a-Methyl-1,5-dioxo-octahydro-1H-inden-4-yl]propanoyl-CoA (R10769, EC 6.2.1.41). Catalysed by HIP---CoA ligase: A6768_12225, A6768_12295.
* 4-(4-Deoxy-alpha-D-gluc-4-enuronosyl)-D-galacturonate <=> 5-Dehydro-4-deoxy-D-glucuronate. 4-(4-Deoxy-alpha-D-gluc-4-enuronosyl)-D-galacturonate <=> 2 5-Dehydro-4-deoxy-D-glucuronate (R04382, EC 4.2.2.6). Catalysed by oligogalacturonide lyase: A6768_15350, A6768_25540.
* (S)-Lactate <=> Pyruvate. (S)-Lactate + NAD+ <=> Pyruvate + NADH + H+ (R00703, EC 1.1.1.27). Catalysed by L-lactate dehydrogenase: A6768_15555.
* L-Rhamnofuranose <=> L-Rhamnono-1,4-lactone. L-Rhamnofuranose + NAD+ <=> L-Rhamnono-1,4-lactone + NADH + H+ (R03942, EC 1.1.1.173). Catalysed by L-rhamnose 1-dehydrogenase: A6768_21720.
* L-Rhamnonate <=> 2-Dehydro-3-deoxy-L-rhamnonate. L-Rhamnonate <=> 2-Dehydro-3-deoxy-L-rhamnonate + H2O (R03774, EC 4.2.1.90). Catalysed by L-rhamnonate dehydratase: A6768_21730.
* 2-Dehydro-3-deoxy-L-rhamnonate <=> 2,4-Diketo-3-deoxy-L-fuconate. 2-Dehydro-3-deoxy-L-rhamnonate + NAD+ <=> 2,4-Diketo-3-deoxy-L-fuconate + NADH + H+ (R11339, EC 1.1.1.401). Catalysed by 2-dehydro-3-deoxy-L-rhamnonate dehydrogenase (NAD+): A6768_21740.
* 2,4-Diketo-3-deoxy-L-fuconate <=> (S)-Lactate. 2,4-Diketo-3-deoxy-L-fuconate + H2O <=> (S)-Lactate + Pyruvate (R10691, EC 3.7.1.26). Catalysed by 2,4-didehydro-3-deoxy-L-rhamnonate hydrolase: A6768_21735.
* D-Mannonate <=> D-Fructuronate. D-Mannonate + NAD+ <=> D-Fructuronate + NADH + H+ (R02454, EC 1.1.1.57). Catalysed by fructuronate reductase: A6768_03500.
* Cyclohexanone <=> epsilon-Caprolactone. Cyclohexanone + Oxygen + NADPH + H+ <=> epsilon-Caprolactone + NADP+ + H2O (R02231, EC 1.14.13.22). Catalysed by cyclohexanone monooxygenase: A6768_20635.
* epsilon-Caprolactone <=> 6-Hydroxyhexanoic acid. epsilon-Caprolactone + H2O <=> 6-Hydroxyhexanoic acid (R03751, EC 3.1.1.17). Catalysed by gluconolactonase: A6768_02015, A6768_05785.
* N-Succinyl-LL-2,6-diaminoheptanedioate <=> LL-2,6-Diaminoheptanedioate. N-Succinyl-LL-2,6-diaminoheptanedioate + H2O <=> Succinate + LL-2,6-Diaminoheptanedioate (R02734, EC 3.5.1.18). Catalysed by succinyl-diaminopimelate desuccinylase: A6768_00055.
* LL-2,6-Diaminoheptanedioate <=> meso-2,6-Diaminoheptanedioate (R02735, EC 5.1.1.7). Catalysed by diaminopimelate epimerase: A6768_00420.
* meso-2,6-Diaminoheptanedioate <=> L-Lysine. meso-2,6-Diaminoheptanedioate <=> L-Lysine + CO2 (R00451, EC 4.1.1.20). Catalysed by diaminopimelate decarboxylase: A6768_05220, lysA (A6768_15745).
* D-Fructose <=> D-Fructose 1-phosphate. Protein N(pi)-phospho-L-histidine + D-Fructose <=> Protein histidine + D-Fructose 1-phosphate (R03232, EC 2.7.1.202). Catalysed by fructose PTS system EIIBC or EIIC component: A6768_11160.
* 2-Hydroxycyclohexan-1-one <=> 1-Oxa-2-oxo-3-hydroxycycloheptane. NADPH + 2-Hydroxycyclohexan-1-one + H+ + Oxygen <=> NADP+ + 1-Oxa-2-oxo-3-hydroxycycloheptane + H2O (R06622, EC 1.14.13.22). Catalysed by cyclohexanone monooxygenase: A6768_20635.
* 2-Carboxy-2,5-dihydro-5-oxofuran-2-acetate <=> 2-Oxo-2,3-dihydrofuran-5-acetate. 2-Carboxy-2,5-dihydro-5-oxofuran-2-acetate <=> 2-Oxo-2,3-dihydrofuran-5-acetate + CO2 (R03470, EC 4.1.1.44). Catalysed by 4-carboxymuconolactone decarboxylase: A6768_04785, A6768_12300, A6768_21135, A6768_22345.
* D-Allose 6-phosphate <=> D-Allulose 6-phosphate (R09030, EC 5.3.1.6). Catalysed by ribose 5-phosphate isomerase B: rpiB.
* 7-Methyl-3-oxo-6-octenoyl-CoA <=> 5-Methylhex-4-enoyl-CoA + Acetyl-CoA. 7-Methyl-3-oxo-6-octenoyl-CoA + CoA <=> 5-Methylhex-4-enoyl-CoA + Acetyl-CoA (R08091, EC 2.3.1.16). Catalysed by acetyl-CoA acyltransferase: A6768_05865, A6768_11875, A6768_12495, A6768_20690.
* (2E)-5-Methylhexa-2,4-dienoyl-CoA <=> 3-Hydroxy-5-methylhex-4-enoyl-CoA. (2E)-5-Methylhexa-2,4-dienoyl-CoA + H2O <=> 3-Hydroxy-5-methylhex-4-enoyl-CoA (R08093, EC 4.2.1.17). Catalysed by enoyl-CoA hydratase: A6768_04575; 3-hydroxyacyl-CoA dehydrogenase / enoyl-CoA hydratase / 3-hydroxybutyryl-CoA epimerase: A6768_04540, A6768_22690.
* 3-Hydroxy-5-methylhex-4-enoyl-CoA <=> 5-Methyl-3-oxo-4-hexenoyl-CoA. 3-Hydroxy-5-methylhex-4-enoyl-CoA + NAD+ <=> 5-Methyl-3-oxo-4-hexenoyl-CoA + NADH + H+ (R08094, EC 1.1.1.35). Catalysed by 3-hydroxyacyl-CoA dehydrogenase / enoyl-CoA hydratase / 3-hydroxybutyryl-CoA epimerase: A6768_04540, A6768_22690.
* 5-Methyl-3-oxo-4-hexenoyl-CoA <=> 3-Methylcrotonyl-CoA. 5-Methyl-3-oxo-4-hexenoyl-CoA + CoA <=> 3-Methylcrotonyl-CoA + Acetyl-CoA (R08095, EC 2.3.1.16). Catalysed by acetyl-CoA acyltransferase: A6768_05865, A6768_11875, A6768_12495, A6768_20690.
* (S)-Mandelate <=> (R)-Mandelate (R03791, EC 5.1.2.2). Catalysed by mandelate racemase: A6768_08140.
* (S)-4-Hydroxymandelate <=> (R)-4-Hydroxymandelate (R04161, EC 5.1.2.2). Catalysed by mandelate racemase: A6768_08140.
* O-Phospho-L-serine <=> 3-Phosphonooxypyruvate. O-Phospho-L-serine + 2-Oxoglutarate <=> 3-Phosphonooxypyruvate + L-Glutamate (R04173, EC 2.6.1.52). Catalysed by phosphoserine aminotransferase: A6768_23530.
* 2,3,4,5-Tetrahydrodipicolinate <=> (2S,4S)-4-Hydroxy-2,3,4,5-tetrahydrodipicolinate. 2,3,4,5-Tetrahydrodipicolinate + NAD+ + H2O <=> (2S,4S)-4-Hydroxy-2,3,4,5-tetrahydrodipicolinate + NADH + H+ (R04198, EC 1.17.1.8). Catalysed by 4-hydroxy-tetrahydrodipicolinate reductase: A6768_10680.
* 2,3,4,5-Tetrahydrodipicolinate <=> (2S,4S)-4-Hydroxy-2,3,4,5-tetrahydrodipicolinate. 2,3,4,5-Tetrahydrodipicolinate + NADP+ + H2O <=> (2S,4S)-4-Hydroxy-2,3,4,5-tetrahydrodipicolinate + NADPH + H+ (R04199, EC 1.17.1.8). Catalysed by 4-hydroxy-tetrahydrodipicolinate reductase: A6768_10680.
* 3-Chloro-cis,cis-muconate <=> Protoanemonin. 3-Chloro-cis,cis-muconate <=> Protoanemonin + Hydrochloric acid + CO2 (R05390, EC 5.5.1.1). Catalysed by muconate cycloisomerase: A6768_16805.
* Protoanemonin <=> cis-Acetylacrylate. Protoanemonin + H2O <=> cis-Acetylacrylate (R05510, EC 3.1.1.45). Catalysed by carboxymethylenebutenolidase: A6768_11125, A6768_21065, A6768_23915.
* 2-Hydroxy-2-hydropyrone-4,6-dicarboxylate <=> 2-Pyrone-4,6-dicarboxylate. 2-Hydroxy-2-hydropyrone-4,6-dicarboxylate + NAD+ <=> 2-Pyrone-4,6-dicarboxylate + NADH + H+ (R04278, EC 1.1.1.312). Catalysed by 2-hydroxy-4-carboxymuconate semialdehyde hemiacetal dehydrogenase: A6768_17470.
* 2-Pyrone-4,6-dicarboxylate <=> (1E)-4-Oxobut-1-ene-1,2,4-tricarboxylate. 2-Pyrone-4,6-dicarboxylate + H2O <=> (1E)-4-Oxobut-1-ene-1,2,4-tricarboxylate (R04277, EC 3.1.1.57). Catalysed by 2-pyrone-4,6-dicarboxylate lactonase: A6768_17510.
* 2-Hydroxy-2-hydropyrone-4,6-dicarboxylate <=> 2-Pyrone-4,6-dicarboxylate. 2-Hydroxy-2-hydropyrone-4,6-dicarboxylate + NADP+ <=> 2-Pyrone-4,6-dicarboxylate + NADPH + H+ (R04279, EC 1.1.1.312). Catalysed by 2-hydroxy-4-carboxymuconate semialdehyde hemiacetal dehydrogenase: A6768_17470.
* 2,3,4,5-Tetrahydrodipicolinate <=> N-Succinyl-2-L-amino-6-oxoheptanedioate. Succinyl-CoA + 2,3,4,5-Tetrahydrodipicolinate + H2O <=> CoA + N-Succinyl-2-L-amino-6-oxoheptanedioate (R04365, EC 2.3.1.117). Catalysed by 2,3,4,5-tetrahydropyridine-2,6-dicarboxylate N-succinyltransferase: dapD (A6768_23510).
* N-Succinyl-LL-2,6-diaminoheptanedioate <=> N-Succinyl-2-L-amino-6-oxoheptanedioate. N-Succinyl-LL-2,6-diaminoheptanedioate + 2-Oxoglutarate <=> N-Succinyl-2-L-amino-6-oxoheptanedioate + L-Glutamate (R04475, EC 2.6.1.17). Catalysed by acetylornithine/N-succinyldiaminopimelate aminotransferase: A6768_16040; N-succinyldiaminopimelate aminotransferase: A6768_23880.
* 4-Carboxy-4-hydroxy-2-oxoadipate <=> (1E,3E)-4-Hydroxybuta-1,3-diene-1,2,4-tricarboxylate. 4-Carboxy-4-hydroxy-2-oxoadipate <=> (1E)-4-Oxobut-1-ene-1,2,4-tricarboxylate + H2O (R04478, EC 4.2.1.83). Catalysed by 4-oxalmesaconate hydratase: A6768_17485.
* (1E,3E)-4-Hydroxybuta-1,3-diene-1,2,4-tricarboxylate <=> (1E)-4-Oxobut-1-ene-1,2,4-tricarboxylate. (1E)-4-Oxobut-1-ene-1,2,4-tricarboxylate <=> (1E,3E)-4-Hydroxybuta-1,3-diene-1,2,4-tricarboxylate (R07839, EC 5.3.2.8). Catalysed by 4-oxalomesaconate tautomerase: A6768_17505.
* cis-4-Carboxymethylenebut-2-en-4-olide <=> 2-Maleylacetate. cis-4-Carboxymethylenebut-2-en-4-olide + H2O <=> 2-Maleylacetate (R03893, EC 3.1.1.45). Catalysed by carboxymethylenebutenolidase: A6768_11125, A6768_21065, A6768_23915.
* Ethanol <=> Acetaldehyde. Ethanol + 2 Ferricytochrome c <=> 2 Ferrocytochrome c + Acetaldehyde + 2 H+ (R05198, EC 1.1.2.8). Catalysed by alcohol dehydrogenase (cytochrome c): A6768_17060.
* 2-Chloroethanol <=> Chloroacetaldehyde. 2-Chloroethanol + 2 Ferricytochrome c <=> Chloroacetaldehyde + 2 Ferrocytochrome c + 2 H+ (R05285, EC 1.1.2.8). Catalysed by alcohol dehydrogenase (cytochrome c): A6768_17060.
* Chloroacetaldehyde <=> Chloroacetic acid. Chloroacetaldehyde + NAD+ + H2O <=> Chloroacetic acid + NADH + H+ (R05286, EC 1.2.1.3). Catalysed by aldehyde dehydrogenase (NAD+): A6768_05950, A6768_10925, A6768_12235, A6768_20465, A6768_20620.
* 4-Methylmuconolactone <=> 3-Methyl-cis,cis-hexadienedioate (R05300, EC 5.5.1.1). Catalysed by muconate cycloisomerase: A6768_16805.
* trans-3-Chloro-2-propene-1-ol <=> trans-3-Chloroallyl aldehyde. trans-3-Chloro-2-propene-1-ol + NAD+ <=> trans-3-Chloroallyl aldehyde + NADH + H+ (R05233, EC 1.1.1.1). Catalysed by S-(hydroxymethyl)glutathione dehydrogenase / alcohol dehydrogenase: A6768_05580, A6768_08290; alcohol dehydrogenase, propanol-preferring: A6768_17370.
* trans-3-Chloroallyl aldehyde <=> trans-3-Chloroacrylic acid. trans-3-Chloroallyl aldehyde + H2O <=> trans-3-Chloroacrylic acid + 2 H+ (R05237, EC 1.2.1.3). Catalysed by aldehyde dehydrogenase (NAD+): A6768_05950, A6768_10925, A6768_12235, A6768_20465, A6768_20620.
* cis-3-Chloro-2-propene-1-ol <=> cis-3-Chloroallyl aldehyde. cis-3-Chloro-2-propene-1-ol + NAD+ <=> cis-3-Chloroallyl aldehyde + NADH + H+ (R05234, EC 1.1.1.1). Catalysed by S-(hydroxymethyl)glutathione dehydrogenase / alcohol dehydrogenase: A6768_05580, A6768_08290; alcohol dehydrogenase, propanol-preferring: A6768_17370.
* cis-3-Chloroallyl aldehyde <=> cis-3-Chloroacrylic acid. cis-3-Chloroallyl aldehyde + H2O <=> cis-3-Chloroacrylic acid + 2 H+ (R05238, EC 1.2.1.3). Catalysed by aldehyde dehydrogenase (NAD+): A6768_05950, A6768_10925, A6768_12235, A6768_20465, A6768_20620.
* Phenylacetaldehyde <=> Phenylacetic acid. Phenylacetaldehyde + NAD+ + H2O <=> Phenylacetic acid + NADH + H+ (R02536, EC 1.2.1.39). Catalysed by phenylacetaldehyde dehydrogenase: A6768_11835.
* Benzoylacetyl-CoA <=> Benzoyl-CoA. Benzoylacetyl-CoA + CoA <=> Benzoyl-CoA + Acetyl-CoA (R05506, EC 2.3.1.16). Catalysed by acetyl-CoA acyltransferase: A6768_05865, A6768_11875, A6768_12495, A6768_20690.
* 3-(3-Hydroxyphenyl)propanoic acid <=> 3-(2,3-Dihydroxyphenyl)propanoate. 3-(3-Hydroxyphenyl)propanoic acid + Oxygen + NADH + H+ <=> 3-(2,3-Dihydroxyphenyl)propanoate + H2O + NAD+ (R06786, EC 1.14.13.127). Catalysed by 3-(3-hydroxy-phenyl)propionate hydroxylase: A6768_17410.
* Phenylpropanoate <=> cis-3-(Carboxy-ethyl)-3,5-cyclo-hexadiene-1,2-diol. Phenylpropanoate + Oxygen + NADH + H+ <=> cis-3-(Carboxy-ethyl)-3,5-cyclo-hexadiene-1,2-diol + NAD+ (R06782, EC 1.14.12.19). Catalysed by 3-phenylpropionate/trans-cinnamate dioxygenase ferredoxin reductase component: A6768_04750, A6768_12025, A6768_16750; 3-phenylpropionate/trans-cinnamate dioxygenase ferredoxin component: A6768_22170, A6768_25430.
* 4-Chlorocatechol <=> 3-Chloro-cis,cis-muconate. 4-Chlorocatechol + Oxygen <=> 3-Chloro-cis,cis-muconate (R04258, EC 1.13.11.1). Catalysed by catechol 1,2-dioxygenase: A6768_16795.
* cis-2-Chloro-4-carboxymethylenebut-2-en-1,4-olide <=> 2-Chloromaleylacetate. cis-2-Chloro-4-carboxymethylenebut-2-en-1,4-olide + H2O <=> 2-Chloromaleylacetate (R05511, EC 3.1.1.45). Catalysed by carboxymethylenebutenolidase: A6768_11125, A6768_21065, A6768_23915.
* trans-4-Carboxymethylenebut-2-en-4-olide <=> 2-Maleylacetate. trans-4-Carboxymethylenebut-2-en-4-olide + H2O <=> 2-Maleylacetate (R06838, EC 3.1.1.45). Catalysed by carboxymethylenebutenolidase: A6768_11125, A6768_21065, A6768_23915.
* D-Mannonate <=> 2-Dehydro-3-deoxy-D-gluconate. D-Mannonate <=> 2-Dehydro-3-deoxy-D-gluconate + H2O (R05606, EC 4.2.1.8). Catalysed by mannonate dehydratase: A6768_03490.
* 2,5-Dichloro-carboxymethylenebut-2-en-4-olide <=> 2,5-Dichloro-4-oxohex-2-enedioate. 2,5-Dichloro-carboxymethylenebut-2-en-4-olide + H2O <=> 2,5-Dichloro-4-oxohex-2-enedioate (R06835, EC 3.1.1.45). Catalysed by carboxymethylenebutenolidase: A6768_11125, A6768_21065, A6768_23915.
* 1-Hydroxymethylnaphthalene <=> 1-Naphthaldehyde. 1-Hydroxymethylnaphthalene + NAD+ <=> 1-Naphthaldehyde + NADH + H+ (R06917, EC 1.1.1.1). Catalysed by S-(hydroxymethyl)glutathione dehydrogenase / alcohol dehydrogenase: A6768_05580, A6768_08290; alcohol dehydrogenase, propanol-preferring: A6768_17370.
* (2-Naphthyl)methanol <=> 2-Naphthaldehyde. (2-Naphthyl)methanol + NAD+ <=> 2-Naphthaldehyde + NADH + H+ (R06927, EC 1.1.1.1). Catalysed by S-(hydroxymethyl)glutathione dehydrogenase / alcohol dehydrogenase: A6768_05580, A6768_08290; alcohol dehydrogenase, propanol-preferring: A6768_17370.
* Trinitrotoluene <=> 4-Hydroxylamino-2,6-dinitrotoluene. Trinitrotoluene + 2 NADPH + 2 H+ <=> 4-Hydroxylamino-2,6-dinitrotoluene + 2 NADP+ + H2O (R08014, EC 1.-.-.-). Catalysed by N-ethylmaleimide reductase: A6768_19620.
* Trinitrotoluene <=> 4-Hydroxylamino-2,6-dinitrotoluene. Trinitrotoluene + 2 NADH + 2 H+ <=> 4-Hydroxylamino-2,6-dinitrotoluene + 2 NAD+ + H2O (R08017, EC 1.-.-.-). Catalysed by N-ethylmaleimide reductase: A6768_19620.
* Trinitrotoluene <=> 2-Hydroxylamino-4,6-dinitrotoluene. Trinitrotoluene + 2 NADH + 2 H+ <=> 2-Hydroxylamino-4,6-dinitrotoluene + 2 NAD+ + H2O (R08042, EC 1.-.-.-). Catalysed by N-ethylmaleimide reductase: A6768_19620.
* 2-Fluorobenzoate <=> 2-Fluorocyclohexadiene-cis,cis-1,2-diol-1-carboxylate. 2-Fluorobenzoate + NADH + H+ + Oxygen <=> 2-Fluorocyclohexadiene-cis,cis-1,2-diol-1-carboxylate + NAD+ (R08100, EC 1.14.12.10). Catalysed by benzoate/toluate 1,2-dioxygenase subunit alpha: A6768_16790; benzoate/toluate 1,2-dioxygenase subunit beta: benB.
* 2-Fluorobenzoate <=> 6-Fluorocyclohexadiene-cis,cis-1,2-diol-1-carboxylate. 2-Fluorobenzoate + NADH + H+ + Oxygen <=> 6-Fluorocyclohexadiene-cis,cis-1,2-diol-1-carboxylate + NAD+ (R08101, EC 1.14.12.10). Catalysed by benzoate/toluate 1,2-dioxygenase subunit alpha: A6768_16790; benzoate/toluate 1,2-dioxygenase subunit beta: benB.
* 3-Fluorocatechol <=> 2-Fluoro-cis,cis-muconate. 3-Fluorocatechol + Oxygen <=> 2-Fluoro-cis,cis-muconate (R08114, EC 1.13.11.1). Catalysed by catechol 1,2-dioxygenase: A6768_16795.
* 5-Fluoromuconolactone <=> 2-Maleylacetate. 5-Fluoromuconolactone + H2O <=> 2-Maleylacetate + Hydrofluoric acid (R08120, EC 3.1.1.45). Catalysed by carboxymethylenebutenolidase: A6768_11125, A6768_21065, A6768_23915.
* 4-Fluorocatechol <=> 3-Fluoro-cis,cis-muconate. 4-Fluorocatechol + Oxygen <=> 3-Fluoro-cis,cis-muconate (R08115, EC 1.13.11.1). Catalysed by catechol 1,2-dioxygenase: A6768_16795.
* 3-Fluoro-cis,cis-muconate <=> 4-Fluoromuconolactone (R08116, EC 5.5.1.1). Catalysed by muconate cycloisomerase: A6768_16805.
* 4-Fluoromuconolactone <=> 2-Maleylacetate. 4-Fluoromuconolactone + H2O <=> 2-Maleylacetate + Hydrofluoric acid (R08121, EC 3.1.1.45). Catalysed by carboxymethylenebutenolidase: A6768_11125, A6768_21065, A6768_23915.
* 3-Fluorobenzoate <=> 3-Fluorocyclohexadiene-cis,cis-1,2-diol-1-carboxylate. 3-Fluorobenzoate + NADH + Oxygen + H+ <=> 3-Fluorocyclohexadiene-cis,cis-1,2-diol-1-carboxylate + NAD+ (R08108, EC 1.14.12.10). Catalysed by benzoate/toluate 1,2-dioxygenase subunit alpha: A6768_16790; benzoate/toluate 1,2-dioxygenase subunit beta: benB.
* 3-Fluorocyclohexadiene-cis,cis-1,2-diol-1-carboxylate <=> 3-Fluorocatechol. 3-Fluorocyclohexadiene-cis,cis-1,2-diol-1-carboxylate + NAD+ <=> 3-Fluorocatechol + NADH + CO2 + H+ (R08111, EC 1.3.1.25). Catalysed by dihydroxycyclohexadiene carboxylate dehydrogenase: benD.
* 3-Fluorobenzoate <=> 5-Fluorocyclohexadiene-cis,cis-1,2-diol-1-carboxylate. 3-Fluorobenzoate + NADH + H+ + Oxygen <=> 5-Fluorocyclohexadiene-cis,cis-1,2-diol-1-carboxylate + NAD+ (R08109, EC 1.14.12.10). Catalysed by benzoate/toluate 1,2-dioxygenase subunit alpha: A6768_16790; benzoate/toluate 1,2-dioxygenase subunit beta: benB.
* 5-Fluorocyclohexadiene-cis,cis-1,2-diol-1-carboxylate <=> 4-Fluorocatechol. 5-Fluorocyclohexadiene-cis,cis-1,2-diol-1-carboxylate + NAD+ <=> 4-Fluorocatechol + NADH + CO2 + H+ (R08112, EC 1.3.1.25). Catalysed by dihydroxycyclohexadiene carboxylate dehydrogenase: benD.
* 4-Fluorobenzoate <=> 4-Fluorocyclohexadiene-cis,cis-1,2-diol-1-carboxylate. 4-Fluorobenzoate + NADH + H+ + Oxygen <=> 4-Fluorocyclohexadiene-cis,cis-1,2-diol-1-carboxylate + NAD+ (R08110, EC 1.14.12.10). Catalysed by benzoate/toluate 1,2-dioxygenase subunit alpha: A6768_16790; benzoate/toluate 1,2-dioxygenase subunit beta: benB.
* 4-Fluorocyclohexadiene-cis,cis-1,2-diol-1-carboxylate <=> 4-Fluorocatechol. 4-Fluorocyclohexadiene-cis,cis-1,2-diol-1-carboxylate + NAD+ <=> 4-Fluorocatechol + NADH + CO2 + H+ (R08113, EC 1.3.1.25). Catalysed by dihydroxycyclohexadiene carboxylate dehydrogenase: benD.
* L-Fucose <=> L-Fucono-1,5-lactone. L-Fucose + NAD+ <=> L-Fucono-1,5-lactone + NADH + H+ (R08926, EC 1.1.1.122). Catalysed by D-threo-aldose 1-dehydrogenase: A6768_07825, A6768_17230.
* L-Fucono-1,5-lactone <=> L-Fuconate. L-Fucono-1,5-lactone + H2O <=> L-Fuconate (R10689, EC 3.1.1.120). Catalysed by L-fucono-1,5-lactonase: A6768_17235.
* 2-Dehydro-3-deoxy-L-fuconate <=> 2,4-Diketo-3-deoxy-L-fuconate. 2-Dehydro-3-deoxy-L-fuconate + NAD+ <=> 2,4-Diketo-3-deoxy-L-fuconate + NADH + H+ (R10690, EC 1.1.1.434). Catalysed by 2-dehydro-3-deoxy-L-fuconate 4-dehydrogenase: A6768_17215, A6768_20185.
* Tetrachlorocatechol <=> Tetrachloro-cis,cis-muconate. Tetrachlorocatechol + Oxygen <=> Tetrachloro-cis,cis-muconate (R09134, EC 1.13.11.1). Catalysed by catechol 1,2-dioxygenase: A6768_16795.
* 2,3,5-Trichlorodienelactone <=> 2,3,5-Trichloromaleylacetate. 2,3,5-Trichlorodienelactone + H2O <=> 2,3,5-Trichloromaleylacetate (R09136, EC 3.1.1.45). Catalysed by carboxymethylenebutenolidase: A6768_11125, A6768_21065, A6768_23915.
* 3-Chloro-2-methyldienelactone <=> 3-Chloro-2-methylmaleylacetate. 3-Chloro-2-methyldienelactone + H2O <=> 3-Chloro-2-methylmaleylacetate (R09220, EC 3.1.1.45). Catalysed by carboxymethylenebutenolidase: A6768_11125, A6768_21065, A6768_23915.
* 2-Chloro-5-methyl-cis-dienelactone <=> 2-Chloro-5-methylmaleylacetate. 2-Chloro-5-methyl-cis-dienelactone + H2O <=> 2-Chloro-5-methylmaleylacetate (R09222, EC 3.1.1.45). Catalysed by carboxymethylenebutenolidase: A6768_11125, A6768_21065, A6768_23915.
* 3-O-Methylgallate <=> 2-Pyrone-4,6-dicarboxylate. 3-O-Methylgallate + Oxygen <=> 2-Pyrone-4,6-dicarboxylate + Methanol (R04280, EC 1.13.11.8). Catalysed by protocatechuate 4,5-dioxygenase, alpha chain: ligA; protocatechuate 4,5-dioxygenase, beta chain: A6768_17475.
* Gallate <=> (1E)-4-Oxobut-1-ene-1,2,4-tricarboxylate. Gallate + Oxygen <=> (1E)-4-Oxobut-1-ene-1,2,4-tricarboxylate (R09565, EC 1.13.11.8). Catalysed by protocatechuate 4,5-dioxygenase, alpha chain: ligA; protocatechuate 4,5-dioxygenase, beta chain: A6768_17475.
* 3-O-Methylgallate <=> 4-Carboxy-2-hydroxy-6-methoxy-6-oxohexa-2,4-dienoate. 3-O-Methylgallate + Oxygen <=> 4-Carboxy-2-hydroxy-6-methoxy-6-oxohexa-2,4-dienoate (R09272, EC 1.13.11.8). Catalysed by protocatechuate 4,5-dioxygenase, alpha chain: ligA; protocatechuate 4,5-dioxygenase, beta chain: A6768_17475.
* Methanesulfonic acid <=> Sulfite. Methanesulfonic acid + Reduced FMN + Oxygen <=> FMN + Sulfite + H2O + Formaldehyde (R10206, EC 1.14.14.34, 1.14.14.5). Catalysed by FMN reductase: A6768_07035; alkanesulfonate monooxygenase: A6768_10335.
* L-Rhamnose <=> L-Rhamnono-1,4-lactone. L-Rhamnose + NADP+ <=> L-Rhamnono-1,4-lactone + NADPH + H+ (R10788, EC 1.1.1.377, 1.1.1.378). Catalysed by L-rhamnose 1-dehydrogenase: A6768_21720.
* L-Rhamnose <=> L-Rhamnono-1,4-lactone. L-Rhamnose + NAD+ <=> L-Rhamnono-1,4-lactone + NADH + H+ (R10995, EC 1.1.1.378). Catalysed by L-rhamnose 1-dehydrogenase: A6768_21720.
* 3,24-Dioxocholest-4-en-26-oyl-CoA <=> 3-Oxochol-4-en-24-oyl-CoA. 3,24-Dioxocholest-4-en-26-oyl-CoA + CoA <=> 3-Oxochol-4-en-24-oyl-CoA + Propanoyl-CoA (R13467, EC 2.3.1.16). Catalysed by acetyl-CoA acyltransferase: A6768_05865, A6768_11875, A6768_12495, A6768_20690.
* 3,22-Dioxochol-4-en-24-oyl-CoA <=> 3-Oxopregnene-20-carboxyl-CoA. 3,22-Dioxochol-4-en-24-oyl-CoA + CoA <=> 3-Oxopregnene-20-carboxyl-CoA + Acetyl-CoA (R13471, EC 2.3.1.16). Catalysed by acetyl-CoA acyltransferase: A6768_05865, A6768_11875, A6768_12495, A6768_20690.
* 3-[(3aS,4S,5R,7aS)-5-Hydroxy-7a-methyl-1-oxooctahydro-1H-inden-4-yl]-3-oxopropanoyl-CoA <=> (3aS,4S,5R,7aS)-5-Hydroxy-7a-methyl-1-oxooctahydro-1H-indene-4-carboxyl-CoA + Acetyl-CoA. 3-[(3aS,4S,5R,7aS)-5-Hydroxy-7a-methyl-1-oxooctahydro-1H-inden-4-yl]-3-oxopropanoyl-CoA + CoA <=> (3aS,4S,5R,7aS)-5-Hydroxy-7a-methyl-1-oxooctahydro-1H-indene-4-carboxyl-CoA + Acetyl-CoA (R13479, EC 2.3.1.16). Catalysed by acetyl-CoA acyltransferase: A6768_05865, A6768_11875, A6768_12495, A6768_20690.
* 9-Carboxy-6-methyl-3,7-dioxononanoyl-CoA <=> 7-Carboxy-4-methyl-5-oxoheptanoyl-CoA. 9-Carboxy-6-methyl-3,7-dioxononanoyl-CoA + CoA <=> 7-Carboxy-4-methyl-5-oxoheptanoyl-CoA + Acetyl-CoA (R13483, EC 2.3.1.16). Catalysed by acetyl-CoA acyltransferase: A6768_05865, A6768_11875, A6768_12495, A6768_20690.

## Other genes on the map
* A6768_14045: 5-dehydro-4-deoxy-D-glucuronate isomerase [K01815; EC 5.3.1.17]
* A6768_21690: 5-dehydro-4-deoxy-D-glucuronate isomerase [K01815; EC 5.3.1.17]
* A6768_12110: hypothetical protein [K04755]
* A6768_12600: ferredoxin [K04755]
* A6768_16765: ferredoxin [K04755]
* A6768_20835: (2Fe-2S)-binding protein [K04755]
* A6768_25490: 2Fe-2S ferredoxin [K04755]
* A6768_25595: ferredoxin [K04755]
* A6768_08320: cupin [K26933; EC 4.2.99.25]
* A6768_05875: enoyl-CoA hydratase [K28232; EC 4.2.1.-]
* A6768_17210: hypothetical protein [K29028; EC 5.1.3.29]

## Modules complete in this genome
* Ectoine biosynthesis, aspartate => ectoine (M00033)
* Pentose phosphate pathway, non-oxidative phase, fructose-6P => ribose-5P (M00007)
* Entner-Doudoroff pathway, glucose-6P => glyceraldehyde-3P + pyruvate (M00008)
* Assimilatory sulfate reduction, sulfate => H2S (M00176)
* Assimilatory nitrate reduction, nitrate => ammonia (M00531)
* Catechol ortho-cleavage, catechol => 3-oxoadipate (M00568)
* CAM (Crassulacean acid metabolism), dark (M00168)
* CAM (Crassulacean acid metabolism), light (M00169)
